Saccha (anicetdji/metabolic-modelling): Exchange and demand reactions
Organism: Escherichia coli str. K-12 substr. MG1655
333 reactions.

Boundary reactions, extracellular space, leaves the system: (R)-Propane-1,2-diol; (S)-Propane-1,2-diol; 1,4-alpha-D-glucan; 1,5-Diaminopentane; 2',3'-Cyclic AMP; 2',3'-Cyclic CMP; 2',3'-Cyclic GMP; 2',3'-Cyclic UMP; 2,3-diaminopropionate; Meso-2,6-Diaminoheptanedioate; 2-Dehydro-3-deoxy-D-gluconate; 2 Deoxy D glucose; 3,4-Dihydroxyphenylacetaldehyde; 3 AMP; 3 CMP; Guanosine 3 phosphate; 3-hydroxycinnamic acid; 3-Hydroxypropanoate; 3-(3-hydroxy-phenyl)propionate; 3 UMP; 4-Aminobutanoate; 4-aminobenzoyl-glutamate; 4-Hydroxyphenylacetaldehyde; 5-Dehydro-D-gluconate; 5-Methylthio-D-ribose; L-alanine-D-glutamate-meso-2,6-diaminoheptanedioate-D-alanine; L-alanine-D-glutamate-meso-2,6-diaminoheptanedioate; L-alanine-D-glutamate; L-alanine-L-glutamate; Acetate; Acetoacetate; Acetaldehyde; N-Acetyl-D-galactosamine 1-phosphate; N-Acetyl-D-galactosamine; N-Acetyl-D-glucosamine 1-phosphate; N-Acetyl-D-glucosamine; N-Acetyl-D-mannosamine; N-Acetylmuramate; N-Acetylneuraminate; O-Acetyl-L-serine; Adenine; Adenosine; Adenosylcobalamin; Silver; Agmatine; 2-Oxoglutarate; Beta-Alanine; D-Alanine; L-Alanine; D-Alanyl-D-alanine; D-Allose; Allantoin; AMP; N-Acetyl-D-glucosamine(anhydrous)N-Acetylmuramic acid; L-Arabinose; Arbutin; Aerobactin minus Fe3; Aerobactin; L-Arginine; L-Ascorbate; L-Asparagine; Arsenite; L-Aspartate; Biotin; Butyrate (n-C4:0); Butanesulfonate; Cobinamide; Cadmium; Cellobiose; Cys Gly; Methane; Choline; N,N'-diacetylchitobiose; Citrate; Chloramphenicol; CMP; Coprogen; Coprogen unloaded (no Fe(III)); D-Carnitine; L-Carnitine; Cesium ion; Cytosine; Cu+; Hydrogen cyanide; Cyanate; D-Cysteine; L-Cysteine; Cytidine; Deoxyadenosine; DAMP; Decanoate (n-C10:0); DCMP; Deoxycytidine; Dodecanoate (n-C12:0); DGMP; Deoxyguanosine; Dihydroxyacetone; 2,3-Dihydroxypropane-1-sulfonate; DIMP; Deoxyinosine; Dimethyl sulfide; Dimethyl sulfoxide; Dopamine; Doxorubicin; DTMP; DUMP; Deoxyuridine; D-Xylonate; (enterobacterial common antigen)x4 core oligosaccharide lipid A; Phosphoethanolamine KDO(2)-lipid (A); Enterochelin; Ethanolamine; Ethanesulfonate; Ethanol; D-Fructose 6-phosphate; Flavin adenine dinucleotide oxidized; Formaldehyde; Fe(III)dicitrate; Ferric 2,3-dihydroxybenzoylserine; Fe(III)hydroxamate; Fe(III)hydoxamate, unloaded; Ferrichrome; Ferrichrome minus Fe(III); Fe-enterobactin; Generic ferrioxamine-Fe-III; Ferroxamine minus Fe(3); FMN; Formate; D-Fructose; Fructoselysine; D-Fructuronate; L-Fucose; Fumarate; Fusidic acid; D-Glucose 1-phosphate; Sn-Glycero-3-phosphocholine; Sn-Glycero-3-phosphoethanolamine; Glycerophosphoglycerol; Sn-Glycero-3-phospho-1-inositol; Glycerophosphoserine; D-Glucose 6-phosphate; Alpha-D-Galactose 1-phosphate; Beta D-Galactose; D-Galactose; D-Galactarate; D-Galactonate; L-Galactonate; Galactitol; D-Galacturonate; D-Glucosamine 6-phosphate.

Boundary reactions, extracellular space, leaves the system: D-Glucosamine; Gamma-butyrobetaine; GDP; D-Glucose; D-Gluconate; D-Glucarate; D-Glucuronate 1-phosphate; D-Glucuronate; L-Glutamine; L-Glutamate; Glycine; D-Glyceraldehyde; Glycine betaine; Glycerol 2-phosphate; Glycerol 3-phosphate; (R)-Glycerate; Glycerol; Glycolate; GMP; Guanosine; Oxidized glutathione; Reduced glutathione; GTP; Guanine; Hydrogen; Hydrogen peroxide; Hydrogen sulfide; Hepta-acylated core oligosaccharide lipid A (E. coli); Hepta-acylated KDO(2)-lipid (A); Hexadecanoate (n-C16:0); Hexadecenoate (n-C16:1); Mercury charged 2; L-Histidine; L-Homoserine; Hexanoate (n-C6:0); Hypoxanthine; L-Idonate; L-Isoleucine; IMP; Indole; Myo-Inositol; Inosine; Isethionic acid; D-Lactate; L-Lactate; Lactose; L-Leucine; Lipoate; L-Lysine; L-Lyxose; D-Malate; L-Malate; Maltose; Maltohexaose; Maltopentaose; Maltotriose; Maltotetraose; D-Mannose 6-phosphate; D-Mannose; 2(alpha-D-Mannosyl)-D-glycerate; Melibiose; Methanol; Methylphosphonic acid; D-Methionine; L-Methionine; 1-O-methyl-Beta-D-glucuronate; L-methionine-R-sulfoxide; L-Methionine Sulfoxide; Minocycline; Myo-Inositol hexakisphosphate; S-Methyl-L-methionine; D-Mannitol; Methanesulfonate; (2R,4S)-2-methyl-2,3,3,4-tetrahydroxytetrahydrofuran; Nitrous oxide; Nicotinate; NMN; Nitrite; Nitrate; Nitric oxide; Novobiocin; Superoxide anion; Octadecanoate (n-C18:0); Octadecenoate (n-C18:1); Octanoate (n-C8:0); Ornithine; Orotate; Phenylacetaldehyde; Phenethylamine; L-Phenylalanine; Protoheme; (R)-Pantothenate; Propionate (n-C3:0); Propanal; Phenylpropanoate; Phosphonate; L-Proline; L-Prolinylglycine; Psicoselysine; O-Phospho-L-serine; Putrescine; Pyridoxamine; Pyridoxal; Pyridoxine; Pyruvate; Quinate; Alpha-D-Ribose 5-phosphate; Rifampin; D-Ribose; L-Rhamnose; D-Sorbitol; D-Serine; L-Serine; Shikimate; Sulfur dioxide; Sulfite; Spermidine; Sulphoquinovose; Succinate; Sulfoacetate; D-tartrate; L-tartrate; Taurine; Thiocyanate; Thiamin; L-Threonine; L-Threonine O-3-phosphate; Thymine; Thymidine; Trimethylamine; Trimethylamine N-oxide; Trehalose; L-Tryptophan; Thiosulfate; Tetradecanoate (n-C14:0); Tetradecenoate (n-C14:1); Tetracycline; Tyramine; L-Tyrosine; Phosphotyrosine; UDP-N-acetyl-D-glucosamine; UDP-N-acetyl-D-galactosamine; UDPglucose; UDPgalactose; UDP-D-glucuronate; UMP; Uracil; Urate; Urea; Uridine.

Boundary reactions, extracellular space, leaves the system: L-Valine; Xanthine; Xanthosine 5'-phosphate; Xanthosine; D-Xylose; L-Xylulose.

Boundary reactions, extracellular space, both ways: Calcium; Cob(I)alamin; Chloride; CO2; Co2+; Copper; Fe2+; Fe3+; H2O; H+; Potassium; Magnesium; Manganese; Molybdate; Sodium; Ammonium; Nickel; O2; Phosphate; Selenate; Selenite; Sulfate; Sucrose; Tungstate; Zinc.

Boundary reactions, cytosol, leaves the system: Acetone; isopropanol.